AGORA2 Citrobacter freundii 4 7 47CFAA: Bile acid metabolism
Organism: Citrobacter freundii 4 7 47CFAA
4 reactions and 4 genes.

1. 7alpha,12alpha-dihydroxy-3-oxochol-4-enoate hydro-lyase (DHOCEHL)
   7alpha,12alpha-Dihydroxy-3-oxochol-4-enoate ⇌ H2O + 12alpha-Hydroxy-3-oxochola-4,6-dienoate  (cytosol)
   Genes: eno

2. Glycodeoxycholate hydrolysis by bile salt hydrolase (EC 3.5.1.24), periplasmatic (GDCABSHepp)
   Glycodeoxycholic Acid + H2O → deoxycholic acid + Glycine + H+  (periplasm)

3. rxn03289 (HC01459OR)
   3alpha,7alpha,12alpha,24-Tetrahydroxy-5beta-cholestanoyl-CoA + NAD+ ⇌ 3alpha,7alpha,12alpha-trihydroxy-24-oxo-5beta-cholestan-26-oyl-CoA(4-) + H+ + NADH  (cytosol)
   Genes: HMPREF9428_RS05670 or HMPREF9428_RS01130 or HMPREF9428_RS15770

4. Taurodeoxycholate hydrolysis by bile salt hydrolase (EC 3.5.1.24), periplasmatic (TDCABSHepp)
   H2O + Taurodeoxycholic acid → deoxycholic acid + Taurine  (periplasm)

Genes: eno, HMPREF9428_RS05670, HMPREF9428_RS01130, HMPREF9428_RS15770